One subsystem of 2702.521 (emmamglass/bacterialvaginosis_interactions), a genome-scale metabolic model of Gardnerella vaginalis: 63 reactions.
The model file names no subsystems; reactions are grouped by the subsystem or pathway that their identifiers have in BiGG, VMH, KEGG or MetaCyc, so a group may be only a fragment of its pathway.

reaction | equation | compartment | EC | gene rule | PMID
TRANS-RXN0-479.cp | Selenite [extracellular] + H2O [extracellular] + ATP [cytosol] ⇌ ADP [cytosol] + Phosphate [cytosol] + H+ [cytosol] + Selenite [cytosol] | several | - | - | -
Transport of dethiobiotin, mitochondrial | Dethiobiotin [extracellular] ⇌ Dethiobiotin [cytosol] | several | - | - | -
Dipeptide transport (ala-his) | L-ala-L-his [extracellular] ⇌ L-ala-L-his [cytosol] | several | - | - | -
Intracellular_FADH2_transport | FADH2 [extracellular] ⇌ FADH2 [cytosol] | several | - | - | -
fatty acid peroxisomal transport | tetracosanoate [extracellular] ⇌ tetracosanoate [cytosol] | several | - | - | -
Trans-Rxnbwi-115525.Ce.Maizeexp.Mg+2_Mg+2 | H+ [extracellular] + Mg [extracellular] ⇌ H+ [cytosol] + Mg [cytosol] | several | - | - | -
D-alanyl-D-alanine (DalaDala) transport via diffusion (extracellular to periplasm) | Ala-Ala [extracellular] ⇌ Ala-Ala [cytosol] | several | - | - | -
fatty acid peroxisomal transport via ABC system | Tetradecenoyl-CoA [extracellular] + H2O [extracellular] + ATP [cytosol] ⇌ Tetradecenoyl-CoA [cytosol] + ADP [cytosol] + Phosphate [cytosol] + H+ [cytosol] | several | - | - | -
manganese transport in via permease (no H+) | Mn2+ [extracellular] ⇌ Mn2+ [cytosol] | several | - | - | -
Acyl-[acyl-carrier-protein] transporter, mitochondrial | hexadecanoyl-acp [extracellular] ⇌ hexadecanoyl-acp [cytosol] | several | - | - | -
Trans-Rxnavi-26433.Ce.Brachyexp.Cpd0-1133_Cpd0-1133 | Celloheptaose [extracellular] ⇌ Celloheptaose [cytosol] | several | - | - | -
Dipeptide transport (ala-leu) | L-ala-L-leu [extracellular] ⇌ L-ala-L-leu [cytosol] | several | - | - | -
L-Prolinylglycine transport via diffusion (extracellular to periplasm) | L-Prolinylglycine [extracellular] ⇌ L-Prolinylglycine [cytosol] | several | - | - | -
malate/oxaloacetate shuttle | Oxaloacetate [extracellular] + L-Malate [extracellular] ⇌ Oxaloacetate [cytosol] + L-Malate [cytosol] | several | - | - | -
JM_Cre_733 | Citrate [extracellular] + Oxaloacetate [extracellular] + H+ [extracellular] ⇌ Citrate [cytosol] + Oxaloacetate [cytosol] + H+ [cytosol] | several | - | - | -
citrate transport in via Co complex | H+ [extracellular] + Citrate [extracellular] + Co2+ [extracellular] ⇌ H+ [cytosol] + Citrate [cytosol] + Co2+ [cytosol] | several | - | - | -
Co(III) Reductase: S. oneidensis | 2 Co3+ [extracellular] + methymenaquinol 7 [extracellular] ⇌ 2 H+ [cytosol] + 2 Co2+ [cytosol] + methylmenaquinone 7 [cytosol] | several | - | - | -
Sulfite Reductase (methylmenaquinone) | Sulfite [extracellular] + 3 methymenaquinol 7 [extracellular] ⇌ 3 methylmenaquinone 7 [cytosol] + 3 H2O [cytosol] + H2S [cytosol] | several | - | - | -
Fe (III) Reductase (methylmenaquinone 7: 2H per 2 e-) | 2 fe3 [extracellular] + methymenaquinol 7 [extracellular] ⇌ 2 Fe2+ [cytosol] + 2 H+ [cytosol] + methylmenaquinone 7 [cytosol] | several | - | - | -
Tetrathionate Reductase | Tetrathionate [extracellular] + methymenaquinol 7 [extracellular] ⇌ 2 H2S2O3 [cytosol] + methylmenaquinone 7 [cytosol] | several | - | - | -
Acyl-[acyl-carrier-protein] transporter, mitochondrial | Acetyl-ACP [extracellular] ⇌ Acetyl-ACP [cytosol] | several | - | - | -
Potassium uptake | K+ [extracellular] ⇌ K+ [cytosol] | several | 1.A.1.-.- | - | -
Chloride/Proton Antiport | 2 Cl- [extracellular] + H+ [extracellular] ⇌ H+ [cytosol] + 2 Cl- [cytosol] | several | - | - | -
Light_rxn_1 | 2 NADPH [cytosol] + O2 [cytosol] + 14 H+ [cytosol] → 2 H2O [extracellular] + 2 NADP [cytosol] + 12 H+ [extracellular] | several | - | - | -
Dipeptide transport (ala-gln) | L-ala-L-gln [extracellular] ⇌ L-ala-L-gln [cytosol] | several | - | - | -
sphinganine 1-phosphate endoplasmic reticular transport | Sphinganine 1-phosphate [extracellular] ⇌ Sphinganine 1-phosphate [cytosol] | several | - | - | -
rxn11316 | 3-Methyl-2-oxobutanoate [extracellular] ⇌ 3-Methyl-2-oxobutanoate [cytosol] | several | - | - | -
LalaDgluMdapDala (pentapeptide) transport via diffusion (extracellular to periplasm) | L-alanine-D-glutamate-meso-2,6-diaminoheptanedioate-D-alanine [extracellular] ⇌ L-alanine-D-glutamate-meso-2,6-diaminoheptanedioate-D-alanine [cytosol] | several | - | - | -
farnesyl diphosphate transport (mitochondrial) | Farnesyldiphosphate [extracellular] ⇌ Farnesyldiphosphate [cytosol] | several | - | - | -
Quinolinate reversible mitochondrial transport | Quinolinate [extracellular] ⇌ Quinolinate [cytosol] | several | - | - | -
Fructoselysine transport via proton symport (periplasm) | fructoselysine [extracellular] + H+ [extracellular] ⇌ H+ [cytosol] + fructoselysine [cytosol] | several | - | - | -
5-Methyltetrahydrofolate mitochondrial transport via diffusion | 5-Methyltetrahydrofolate [extracellular] ⇌ 5-Methyltetrahydrofolate [cytosol] | several | - | - | -
3-Methyl-2-oxopentanoate transport, diffusion, mitochondrial | 3MOP [extracellular] ⇌ 3MOP [cytosol] | several | - | - | -
Dipeptide transport (met-ala) | L-met-L-ala [extracellular] ⇌ L-met-L-ala [cytosol] | several | - | - | -
sulfite transport via diffusion (extracellular to periplasm) | Sulfite [extracellular] ⇌ Sulfite [cytosol] | several | - | - | -
calcium transport in/out via proton antiporter | Ca2+ [extracellular] + H+ [extracellular] ⇌ Ca2+ [cytosol] + H+ [cytosol] | several | 2.A.19.-.- | - | -
UDP-N-acetyl-D-glucosamine transport via diffusion (extracellular to periplasm) | UDP-N-acetylglucosamine [extracellular] ⇌ UDP-N-acetylglucosamine [cytosol] | several | - | - | -
catechol transport via diffusion (extracellular to periplasm) | Catechol [extracellular] ⇌ Catechol [cytosol] | several | - | - | -
dAMP transport via diffusion (extracellular to periplasm) | dAMP [extracellular] ⇌ dAMP [cytosol] | several | - | - | -
- | Malonyl-CoA [extracellular] ⇌ Malonyl-CoA [cytosol] | several | - | - | -
squalene endoplamic reticular transport | Supraene [extracellular] ⇌ Supraene [cytosol] | several | - | - | -
Mitochondrial thiamine pyrophosphate carrier 1 | TPP [extracellular] ⇌ TPP [cytosol] | several | - | - | -
all-trans-Octaprenyl diphosphate | Farnesylfarnesylgeraniol [extracellular] ⇌ Farnesylfarnesylgeraniol [cytosol] | several | - | - | -
TRANS-RXN0-480.cp | Selenocysteine [extracellular] ⇌ Selenocysteine [cytosol] | several | - | - | -
Trans-Rxnbwi-115637.Ce.Maizeexp.Thr_Thr | H+ [extracellular] + L-Threonine [extracellular] ⇌ H+ [cytosol] + L-Threonine [cytosol] | several | - | - | -
Cotransport of L-glycine and H+ | 2 Glycine [extracellular] + 2 H+ [extracellular] ⇌ 2 Glycine [cytosol] + 2 H+ [cytosol] | several | - | - | -
Cotransport of L-histidine and H+ | 2 H+ [extracellular] + 2 L-Histidine [extracellular] ⇌ 2 H+ [cytosol] + 2 L-Histidine [cytosol] | several | - | - | -
L-Valine Transport In Via Sodium Symport | L-Valine [extracellular] + Na+ [extracellular] ⇌ L-Valine [cytosol] + Na+ [cytosol] | several | - | - | -
aspartate-glutamate peroxisomal shuttle | L-Glutamate [extracellular] + L-Aspartate [extracellular] ⇌ L-Glutamate [cytosol] + L-Aspartate [cytosol] | several | - | - | -
- | L-Glutamate [extracellular] + L-Proline [extracellular] ⇌ L-Glutamate [cytosol] + L-Proline [cytosol] | several | - | - | -
Cotransport of L-methionine and H+ | 2 L-Methionine [extracellular] + 2 H+ [extracellular] ⇌ 2 L-Methionine [cytosol] + 2 H+ [cytosol] | several | - | - | -
Cotransport of L-serine and H+ | 2 L-Serine [extracellular] + 2 H+ [extracellular] ⇌ 2 L-Serine [cytosol] + 2 H+ [cytosol] | several | - | - | -
Cotransport of L-alanine and H+ | 2 L-Alanine [extracellular] + 2 H+ [extracellular] ⇌ 2 L-Alanine [cytosol] + 2 H+ [cytosol] | several | - | - | -
Asparagine/Na+ symporter | L-Asparagine [extracellular] + Na+ [extracellular] ⇌ L-Asparagine [cytosol] + Na+ [cytosol] | several | - | - | -
D-Glucose Transport Via Pep:Pyr Pts | D-Glucose [extracellular] + Phosphoenolpyruvate [cytosol] → Pyruvate [cytosol] + D-glucose-6-phosphate [cytosol] | several | - | - | -
tryptophan uptake | L-Tryptophan [extracellular] ⇌ L-Tryptophan [cytosol] | several | - | - | -
Cotransport of L-leucine and H+ | 2 H+ [extracellular] + 2 L-Leucine [extracellular] ⇌ 2 H+ [cytosol] + 2 L-Leucine [cytosol] | several | - | - | -
Cotransport of L-cysteine and H+ | 2 H+ [extracellular] + 2 L-Cysteine [extracellular] ⇌ 2 H+ [cytosol] + 2 L-Cysteine [cytosol] | several | - | - | -
L-tyrosine transport via diffusion (extracellular to periplasm) | L-Tyrosine [extracellular] ⇌ L-Tyrosine [cytosol] | several | - | - | -
L-lysine transport via diffusion (extracellular to periplasm) | L-Lysine [extracellular] ⇌ L-Lysine [cytosol] | several | - | - | -
Cotransport of L-phenylalanine and H+ | 2 L-Phenylalanine [extracellular] + 2 H+ [extracellular] ⇌ 2 L-Phenylalanine [cytosol] + 2 H+ [cytosol] | several | - | - | -
sodium independent glutamine/arginine exchange | L-Arginine [extracellular] + L-Glutamine [extracellular] ⇌ L-Arginine [cytosol] + L-Glutamine [cytosol] | several | - | - | -
L-Isoleucine Transport In Via Sodium Symport | L-Isoleucine [extracellular] + Na+ [extracellular] ⇌ L-Isoleucine [cytosol] + Na+ [cytosol] | several | - | - | -

Subsystem: Transport